model_Lplantarum_diamond_fast_sampler (BioSystemsUM/merlinv4_paper): Fructose and mannose metabolism
Organism: Lactiplantibacillus plantarum WCFS1
13 reactions and 14 genes.

1. D-Fructose 1-phosphate <=> Glycerone phosphate + D-Glyceraldehyde (R02568__in), EC 4.1.2.13
   D-Fructose 1-phosphate ⇌ D-Glyceraldehyde + Glycerone phosphate  (inside)
   Genes: lp_0330

2. D-Glyceraldehyde 3-phosphate <=> Glycerone phosphate (R01015__in), EC 5.3.1.1
   D-Glyceraldehyde 3-phosphate ⇌ Glycerone phosphate  (inside)
   Genes: lp_0791

3. beta-D-Fructose 1,6-bisphosphate <=> Glycerone phosphate + D-Glyceraldehyde 3-phosphate (R01070__in), EC 4.1.2.13
   beta-D-Fructose 1,6-bisphosphate ⇌ Glycerone phosphate + D-Glyceraldehyde 3-phosphate  (inside)
   Genes: lp_0330

4. L-Rhamnulose 1-phosphate <=> Glycerone phosphate + (S)-Lactaldehyde (R02263__in), EC 4.1.2.19
   L-Rhamnulose 1-phosphate ⇌ Glycerone phosphate + (S)-Lactaldehyde  (inside)
   Genes: lp_3592

5. D-Sorbitol + NAD+ <=> D-Fructose + NADH + H+ (R00875__in), EC 1.1.1.14, 1.1.1.15
   D-Sorbitol + NAD+ ⇌ H+ + NADH + D-Fructose  (inside)
   Genes: lp_3545

6. ATP + D-Fructose <=> ADP + beta-D-Fructose 6-phosphate (R00867__in), EC 2.7.1.1, 2.7.1.4
   ATP + D-Fructose ⇌ ADP + beta-D-Fructose 6-phosphate  (inside)
   Genes: lp_3637 or lp_0184

7. ATP + beta-D-Fructose 6-phosphate <=> ADP + beta-D-Fructose 1,6-bisphosphate (R04779__in), EC 2.7.1.11
   ATP + beta-D-Fructose 6-phosphate ⇌ beta-D-Fructose 1,6-bisphosphate + ADP  (inside)
   Genes: lp_1898

8. ATP + D-Fructose 1-phosphate <=> ADP + beta-D-Fructose 1,6-bisphosphate (R02071__in), EC 2.7.1.56
   D-Fructose 1-phosphate + ATP ⇌ beta-D-Fructose 1,6-bisphosphate + ADP  (inside)
   Genes: lp_2096

9. D-Mannose 6-phosphate <=> beta-D-Fructose 6-phosphate (R01819__in), EC 5.3.1.8
   D-Mannose 6-phosphate ⇌ beta-D-Fructose 6-phosphate  (inside)
   Genes: lp_2384

10. D-Mannitol 1-phosphate + NAD+ <=> beta-D-Fructose 6-phosphate + NADH + H+ (R02703__in), EC 1.1.1.17
   D-Mannitol 1-phosphate + NAD+ ⇌ H+ + NADH + beta-D-Fructose 6-phosphate  (inside)
   Genes: lp_0233

11. L-Rhamnose <=> L-Rhamnulose (R02437__in), EC 5.3.1.14
   L-Rhamnose ⇌ L-Rhamnulose  (inside)
   Genes: lp_3593

12. ATP + L-Rhamnulose <=> ADP + L-Rhamnulose 1-phosphate (R03014__in), EC 2.7.1.5
   L-Rhamnulose + ATP ⇌ ADP + L-Rhamnulose 1-phosphate  (inside)
   Genes: lp_3595

13. D-Allose 6-phosphate <=> D-Allulose 6-phosphate (R09030__in), EC 5.3.1.6
   D-Allose 6-phosphate ⇌ D-Allulose 6-phosphate  (inside)
   Genes: lp_0602 or lp_0354